GCF_000154205.1_ASM15420v1_genomic (zimmmermann-kogadeeva-group/GEMsembler), a genome-scale metabolic model of an organism or community that the file does not name: subsystems with one or two reactions (part 2 of 4)

- Acetyl-CoA + L-Serine => CoA + O-Acetyl-L-serine in the cytosol. acetyl-CoA:L-serine O-acetyltransferase (EC 2.3.1.30), encoded by NZ_DS362248.1_426456_427250.
Subsystem: N-3-oxalyl-L-2,3-diaminopropanoate biosynthesis

- Phosphoenolpyruvate <=> 3-Phosphonopyruvate in the cytosol. Phosphoenolpyruvate 2,3-phosphonomutase (EC 5.4.2.9), encoded by NZ_DS362246.1_290199_288919.
- 2 H+ + 3-Phosphonopyruvate => CO2 + Phosphonoacetaldehyde in the cytosol. 3-phosphonopyruvate carboxy-lyase (EC 4.1.1.82), encoded by NZ_DS362246.1_288866_287742.
Subsystem: fosfomycin biosynthesis

- Phosphoenolpyruvate <=> 3-Phosphonopyruvate in the cytosol. Phosphoenolpyruvate 2,3-phosphonomutase (EC 5.4.2.9), encoded by NZ_DS362246.1_290199_288919.
- 2 H+ + 3-Phosphonopyruvate => CO2 + Phosphonoacetaldehyde in the cytosol. 3-phosphonopyruvate carboxy-lyase (EC 4.1.1.82), encoded by NZ_DS362246.1_288866_287742.
Subsystem: phosphinothricin tripeptide biosynthesis

- Phosphoenolpyruvate <=> 3-Phosphonopyruvate in the cytosol. Phosphoenolpyruvate 2,3-phosphonomutase (EC 5.4.2.9), encoded by NZ_DS362246.1_290199_288919.
- 2 H+ + 3-Phosphonopyruvate => CO2 + Phosphonoacetaldehyde in the cytosol. 3-phosphonopyruvate carboxy-lyase (EC 4.1.1.82), encoded by NZ_DS362246.1_288866_287742.
Subsystem: dehydrophos biosynthesis

- Phosphoenolpyruvate <=> 3-Phosphonopyruvate in the cytosol. Phosphoenolpyruvate 2,3-phosphonomutase (EC 5.4.2.9), encoded by NZ_DS362246.1_290199_288919.
Subsystem: FR-900098 and FR-33289 antibiotics biosynthesis

- Phosphoenolpyruvate <=> 3-Phosphonopyruvate in the cytosol. Phosphoenolpyruvate 2,3-phosphonomutase (EC 5.4.2.9), encoded by NZ_DS362246.1_290199_288919.
- 2 H+ + 3-Phosphonopyruvate => CO2 + Phosphonoacetaldehyde in the cytosol. 3-phosphonopyruvate carboxy-lyase (EC 4.1.1.82), encoded by NZ_DS362246.1_288866_287742.
Subsystem: rhizocticin A and B biosynthesis

- Phosphoenolpyruvate <=> 3-Phosphonopyruvate in the cytosol. Phosphoenolpyruvate 2,3-phosphonomutase (EC 5.4.2.9), encoded by NZ_DS362246.1_290199_288919.
- 2 H+ + 3-Phosphonopyruvate => CO2 + Phosphonoacetaldehyde in the cytosol. 3-phosphonopyruvate carboxy-lyase (EC 4.1.1.82), encoded by NZ_DS362246.1_288866_287742.
Subsystem: phosalacine biosynthesis

- Phosphoenolpyruvate <=> 3-Phosphonopyruvate in the cytosol. Phosphoenolpyruvate 2,3-phosphonomutase (EC 5.4.2.9), encoded by NZ_DS362246.1_290199_288919.
- 2 H+ + 3-Phosphonopyruvate => CO2 + Phosphonoacetaldehyde in the cytosol. 3-phosphonopyruvate carboxy-lyase (EC 4.1.1.82), encoded by NZ_DS362246.1_288866_287742.
Subsystem: PWY-8067

- H2O + L-Tryptophan => Pyruvate + NH3 + indol in the cytosol. L-tryptophan indole-lyase (deaminating; pyruvate-forming) (EC 4.1.99.1), encoded by NZ_DS362241.1_100399_101751.
Subsystem: L-tryptophan degradation II (via pyruvate)

- 2-Oxoglutarate + L-Tryptophan <=> L-Glutamate + Indolepyruvate in the cytosol. L-Tryptophan:2-oxoglutarate aminotransferase (EC 2.6.1.1, 2.6.1.57, 2.6.1.27), encoded by NZ_DS362220.1_144831_143671 or NZ_DS362231.1_21571_22740 or NZ_DS362236.1_40060_38915 or NZ_DS362241.1_117637_119247 or NZ_DS362247.1_263110_261971 or NZ_DS362249.1_19696_18503.
- 2-Oxoglutarate + 5-Hydroxy-L-tryptophan <=> L-Glutamate + 5-Hydroxyindolepyruvate in the cytosol. 5-Hydroxy-L-tryptophan:2-oxoglutarate aminotransferase (EC 2.6.1.1, 2.6.1.57, 2.6.1.27), encoded by NZ_DS362220.1_144831_143671 or NZ_DS362231.1_21571_22740 or NZ_DS362236.1_40060_38915 or NZ_DS362241.1_117637_119247 or NZ_DS362247.1_263110_261971 or NZ_DS362249.1_19696_18503.
Subsystem: (S)-reticuline biosynthesis I

- 2-Oxoglutarate + L-Tryptophan <=> L-Glutamate + Indolepyruvate in the cytosol. L-Tryptophan:2-oxoglutarate aminotransferase (EC 2.6.1.1, 2.6.1.57, 2.6.1.27), encoded by NZ_DS362220.1_144831_143671 or NZ_DS362231.1_21571_22740 or NZ_DS362236.1_40060_38915 or NZ_DS362241.1_117637_119247 or NZ_DS362247.1_263110_261971 or NZ_DS362249.1_19696_18503.
- 2-Oxoglutarate + 5-Hydroxy-L-tryptophan <=> L-Glutamate + 5-Hydroxyindolepyruvate in the cytosol. 5-Hydroxy-L-tryptophan:2-oxoglutarate aminotransferase (EC 2.6.1.1, 2.6.1.57, 2.6.1.27), encoded by NZ_DS362220.1_144831_143671 or NZ_DS362231.1_21571_22740 or NZ_DS362236.1_40060_38915 or NZ_DS362241.1_117637_119247 or NZ_DS362247.1_263110_261971 or NZ_DS362249.1_19696_18503.
Subsystem: L-tryptophan degradation VIII (to tryptophol)

- 2-Oxoglutarate + L-Tryptophan <=> L-Glutamate + Indolepyruvate in the cytosol. L-Tryptophan:2-oxoglutarate aminotransferase (EC 2.6.1.1, 2.6.1.57, 2.6.1.27), encoded by NZ_DS362220.1_144831_143671 or NZ_DS362231.1_21571_22740 or NZ_DS362236.1_40060_38915 or NZ_DS362241.1_117637_119247 or NZ_DS362247.1_263110_261971 or NZ_DS362249.1_19696_18503.
- 2-Oxoglutarate + 5-Hydroxy-L-tryptophan <=> L-Glutamate + 5-Hydroxyindolepyruvate in the cytosol. 5-Hydroxy-L-tryptophan:2-oxoglutarate aminotransferase (EC 2.6.1.1, 2.6.1.57, 2.6.1.27), encoded by NZ_DS362220.1_144831_143671 or NZ_DS362231.1_21571_22740 or NZ_DS362236.1_40060_38915 or NZ_DS362241.1_117637_119247 or NZ_DS362247.1_263110_261971 or NZ_DS362249.1_19696_18503.
Subsystem: L-tyrosine degradation II

- 2-Oxoglutarate + L-Tryptophan <=> L-Glutamate + Indolepyruvate in the cytosol. L-Tryptophan:2-oxoglutarate aminotransferase (EC 2.6.1.1, 2.6.1.57, 2.6.1.27), encoded by NZ_DS362220.1_144831_143671 or NZ_DS362231.1_21571_22740 or NZ_DS362236.1_40060_38915 or NZ_DS362241.1_117637_119247 or NZ_DS362247.1_263110_261971 or NZ_DS362249.1_19696_18503.
- 2-Oxoglutarate + 5-Hydroxy-L-tryptophan <=> L-Glutamate + 5-Hydroxyindolepyruvate in the cytosol. 5-Hydroxy-L-tryptophan:2-oxoglutarate aminotransferase (EC 2.6.1.1, 2.6.1.57, 2.6.1.27), encoded by NZ_DS362220.1_144831_143671 or NZ_DS362231.1_21571_22740 or NZ_DS362236.1_40060_38915 or NZ_DS362241.1_117637_119247 or NZ_DS362247.1_263110_261971 or NZ_DS362249.1_19696_18503.
Subsystem: indole-3-acetate biosynthesis II

- 2-Oxoglutarate + L-Tryptophan <=> L-Glutamate + Indolepyruvate in the cytosol. L-Tryptophan:2-oxoglutarate aminotransferase (EC 2.6.1.1, 2.6.1.57, 2.6.1.27), encoded by NZ_DS362220.1_144831_143671 or NZ_DS362231.1_21571_22740 or NZ_DS362236.1_40060_38915 or NZ_DS362241.1_117637_119247 or NZ_DS362247.1_263110_261971 or NZ_DS362249.1_19696_18503.
- 2-Oxoglutarate + 5-Hydroxy-L-tryptophan <=> L-Glutamate + 5-Hydroxyindolepyruvate in the cytosol. 5-Hydroxy-L-tryptophan:2-oxoglutarate aminotransferase (EC 2.6.1.1, 2.6.1.57, 2.6.1.27), encoded by NZ_DS362220.1_144831_143671 or NZ_DS362231.1_21571_22740 or NZ_DS362236.1_40060_38915 or NZ_DS362241.1_117637_119247 or NZ_DS362247.1_263110_261971 or NZ_DS362249.1_19696_18503.
Subsystem: 4-hydroxyphenylpyruvate biosynthesis

- 2-Oxoglutarate + L-Tryptophan <=> L-Glutamate + Indolepyruvate in the cytosol. L-Tryptophan:2-oxoglutarate aminotransferase (EC 2.6.1.1, 2.6.1.57, 2.6.1.27), encoded by NZ_DS362220.1_144831_143671 or NZ_DS362231.1_21571_22740 or NZ_DS362236.1_40060_38915 or NZ_DS362241.1_117637_119247 or NZ_DS362247.1_263110_261971 or NZ_DS362249.1_19696_18503.
- 2-Oxoglutarate + 5-Hydroxy-L-tryptophan <=> L-Glutamate + 5-Hydroxyindolepyruvate in the cytosol. 5-Hydroxy-L-tryptophan:2-oxoglutarate aminotransferase (EC 2.6.1.1, 2.6.1.57, 2.6.1.27), encoded by NZ_DS362220.1_144831_143671 or NZ_DS362231.1_21571_22740 or NZ_DS362236.1_40060_38915 or NZ_DS362241.1_117637_119247 or NZ_DS362247.1_263110_261971 or NZ_DS362249.1_19696_18503.
Subsystem: L-tyrosine degradation IV (to 4-methylphenol)

- 2-Oxoglutarate + L-Tryptophan <=> L-Glutamate + Indolepyruvate in the cytosol. L-Tryptophan:2-oxoglutarate aminotransferase (EC 2.6.1.1, 2.6.1.57, 2.6.1.27), encoded by NZ_DS362220.1_144831_143671 or NZ_DS362231.1_21571_22740 or NZ_DS362236.1_40060_38915 or NZ_DS362241.1_117637_119247 or NZ_DS362247.1_263110_261971 or NZ_DS362249.1_19696_18503.
- 2-Oxoglutarate + 5-Hydroxy-L-tryptophan <=> L-Glutamate + 5-Hydroxyindolepyruvate in the cytosol. 5-Hydroxy-L-tryptophan:2-oxoglutarate aminotransferase (EC 2.6.1.1, 2.6.1.57, 2.6.1.27), encoded by NZ_DS362220.1_144831_143671 or NZ_DS362231.1_21571_22740 or NZ_DS362236.1_40060_38915 or NZ_DS362241.1_117637_119247 or NZ_DS362247.1_263110_261971 or NZ_DS362249.1_19696_18503.
Subsystem: atromentin biosynthesis

- 2-Oxoglutarate + L-Tryptophan <=> L-Glutamate + Indolepyruvate in the cytosol. L-Tryptophan:2-oxoglutarate aminotransferase (EC 2.6.1.1, 2.6.1.57, 2.6.1.27), encoded by NZ_DS362220.1_144831_143671 or NZ_DS362231.1_21571_22740 or NZ_DS362236.1_40060_38915 or NZ_DS362241.1_117637_119247 or NZ_DS362247.1_263110_261971 or NZ_DS362249.1_19696_18503.
- 2-Oxoglutarate + 5-Hydroxy-L-tryptophan <=> L-Glutamate + 5-Hydroxyindolepyruvate in the cytosol. 5-Hydroxy-L-tryptophan:2-oxoglutarate aminotransferase (EC 2.6.1.1, 2.6.1.57, 2.6.1.27), encoded by NZ_DS362220.1_144831_143671 or NZ_DS362231.1_21571_22740 or NZ_DS362236.1_40060_38915 or NZ_DS362241.1_117637_119247 or NZ_DS362247.1_263110_261971 or NZ_DS362249.1_19696_18503.
Subsystem: indole-3-acetate biosynthesis VI (bacteria)

- 2-Oxoglutarate + L-Phenylalanine <=> L-Glutamate + Phenylpyruvate in the cytosol. L-Phenylalanine:2-oxoglutarate aminotransferase (EC 2.6.1.1, 2.6.1.57, 2.6.1.27), encoded by NZ_DS362220.1_144831_143671 or NZ_DS362231.1_21571_22740 or NZ_DS362236.1_40060_38915 or NZ_DS362241.1_117637_119247 or NZ_DS362247.1_263110_261971 or NZ_DS362249.1_19696_18503.
Subsystem: L-histidine degradation V

- 2-Oxoglutarate + L-Phenylalanine <=> L-Glutamate + Phenylpyruvate in the cytosol. L-Phenylalanine:2-oxoglutarate aminotransferase (EC 2.6.1.1, 2.6.1.57, 2.6.1.27), encoded by NZ_DS362220.1_144831_143671 or NZ_DS362231.1_21571_22740 or NZ_DS362236.1_40060_38915 or NZ_DS362241.1_117637_119247 or NZ_DS362247.1_263110_261971 or NZ_DS362249.1_19696_18503.
Subsystem: L-homophenylalanine biosynthesis

- L-Phenylalanine => NH3 + (E)-Cinnamate in the cytosol. L-phenylalanine ammonia-lyase (trans-cinnamate-forming) (EC 4.3.1.23, 4.3.1.25), encoded by NZ_DS362238.1_25397_23910.
Subsystem: phenylpropanoid biosynthesis, initial reactions

- L-Phenylalanine => NH3 + (E)-Cinnamate in the cytosol. L-phenylalanine ammonia-lyase (trans-cinnamate-forming) (EC 4.3.1.23, 4.3.1.25), encoded by NZ_DS362238.1_25397_23910.
Subsystem: ephedrine biosynthesis

- L-Phenylalanine => NH3 + (E)-Cinnamate in the cytosol. L-phenylalanine ammonia-lyase (trans-cinnamate-forming) (EC 4.3.1.23, 4.3.1.25), encoded by NZ_DS362238.1_25397_23910.
Subsystem: benzoate biosynthesis II (CoA-independent, non-beta-oxidative)

- L-Phenylalanine => NH3 + (E)-Cinnamate in the cytosol. L-phenylalanine ammonia-lyase (trans-cinnamate-forming) (EC 4.3.1.23, 4.3.1.25), encoded by NZ_DS362238.1_25397_23910.
Subsystem: trans-cinnamoyl-CoA biosynthesis

- L-Phenylalanine => NH3 + (E)-Cinnamate in the cytosol. L-phenylalanine ammonia-lyase (trans-cinnamate-forming) (EC 4.3.1.23, 4.3.1.25), encoded by NZ_DS362238.1_25397_23910.
- L-Tyrosine => NH3 + 4-Coumarate in the cytosol. L-tyrosine ammonia-lyase (trans-p-hydroxycinnamate-forming) (EC 4.3.1.23, 4.3.1.25), encoded by NZ_DS362238.1_25397_23910.
Subsystem: naringenin biosynthesis (engineered)

- NAD + D-Lactate <=> Pyruvate + H+ + NADH in the cytosol. (R)-Lactate:NAD+ oxidoreductase (EC 1.1.1.28), encoded by NZ_DS362249.1_222494_223474.
Subsystem: vancomycin resistance I

- NAD + D-Lactate <=> Pyruvate + H+ + NADH in the cytosol. (R)-Lactate:NAD+ oxidoreductase (EC 1.1.1.28), encoded by NZ_DS362249.1_222494_223474.
Subsystem: PWY-8188

- H2O + NADP + Acetaldehyde => 2 H+ + NADPH + Acetate in the cytosol. Acetaldehyde:NADP+ oxidoreductase (EC 1.2.1.4), no gene assigned.
- H2O + NADP + 6-Oxohexanoate <=> 2 H+ + NADPH + Adipate in the cytosol. 6-Oxohexanoate:NADP oxidoreductase (EC 1.2.1.4), no gene assigned.
Subsystem: 1,2-dichloroethane degradation

- H2O + NADP + Acetaldehyde => 2 H+ + NADPH + Acetate in the cytosol. Acetaldehyde:NADP+ oxidoreductase (EC 1.2.1.4), no gene assigned.
- H+ + NADH + Propanal <=> NAD + Optal in the cytosol. Propane-1,3-diol:NAD+ 1-oxidoreductase (EC 1.1.1.202), encoded by NZ_DS362234.1_69681_68536.
Subsystem: L-tryptophan degradation V (side chain pathway)

- NAD + Glycolate => H+ + Glyoxalate + NADH in the cytosol. Glycolate:NAD+ oxidoreductase (EC 1.1.1.29), encoded by NZ_DS362244.1_238086_237151.
- NAD + Glycerate <=> H+ + NADH + Hydroxypyruvate in the cytosol. D-Glycerate:NAD+ 2-oxidoreductase (EC 1.1.1.81), encoded by NZ_DS362244.1_238086_237151.
Subsystem: D-xylose degradation IV

- ATP + Acetyl-CoA + H2CO3 => H+ + ADP + Phosphate + Malonyl-CoA in the cytosol. Acetyl-CoA:carbon-dioxide ligase (ADP-forming) (EC 6.4.1.2), encoded by NZ_DS362246.1_229860_228529.
Subsystem: jadomycin biosynthesis

- L-Threonine => Acetaldehyde + Glycine in the cytosol. L-threonine acetaldehyde-lyase (glycine-forming) (EC 4.1.2.48, 4.1.2.5), encoded by NZ_DS362240.1_27257_28264.
- L-Allothreonine <=> Acetaldehyde + Glycine in the cytosol. L-Allothreonine acetaldehyde-lyase (EC 4.1.2.48, 4.1.2.5), encoded by NZ_DS362240.1_27257_28264.
Subsystem: glycine biosynthesis IV

- H2O + D-Glucosamine phosphate => NH3 + D-fructose-6-phosphate in the cytosol. D-glucosamine-6-phosphate aminohydrolase (ketol isomerizing) (EC 3.5.99.6, 5.3.1.10), encoded by NZ_DS362220.1_190678_189884.
- H2O + D-Glucosamine phosphate => NH3 + 6-O-phosphonato-beta-D-fructofuranose in the cytosol. D-glucosamine-6-phosphate aminohydrolase (ketol isomerizing) (EC 3.5.99.6, 5.3.1.10), encoded by NZ_DS362220.1_190678_189884.
Subsystem: N-acetylglucosamine degradation I

- H2O + D-Glucosamine phosphate => NH3 + D-fructose-6-phosphate in the cytosol. D-glucosamine-6-phosphate aminohydrolase (ketol isomerizing) (EC 3.5.99.6, 5.3.1.10), encoded by NZ_DS362220.1_190678_189884.
- H2O + D-Glucosamine phosphate => NH3 + 6-O-phosphonato-beta-D-fructofuranose in the cytosol. D-glucosamine-6-phosphate aminohydrolase (ketol isomerizing) (EC 3.5.99.6, 5.3.1.10), encoded by NZ_DS362220.1_190678_189884.
Subsystem: chitin degradation I (archaea)

- L-Glutamine + D-fructose-6-phosphate <=> L-Glutamate + D-Glucosamine phosphate in the cytosol. L-glutamine:D-fructose-6-phosphate isomerase (deaminating) (EC 2.6.1.16, 5.3.1.19), encoded by NZ_DS362243.1_114578_116419.
- L-Glutamine + 6-O-phosphonato-beta-D-fructofuranose <=> L-Glutamate + D-Glucosamine phosphate in the cytosol. L-glutamine:D-fructose-6-phosphate isomerase (deaminating) (EC 2.6.1.16, 5.3.1.19), encoded by NZ_DS362243.1_114578_116419.
Subsystem: CMP-legionaminate biosynthesis I

- D-mannose-6-phosphate <=> D-fructose-6-phosphate in the cytosol. D-mannose-6-phosphate aldose-ketose-isomerase (EC 5.3.1.8), no gene assigned.
- D-mannose-6-phosphate <=> 6-O-phosphonato-beta-D-fructofuranose in the cytosol. D-mannose-6-phosphate aldose-ketose-isomerase (EC 5.3.1.8), no gene assigned.
Subsystem: D-mannose degradation I

- D-mannose-6-phosphate <=> D-fructose-6-phosphate in the cytosol. D-mannose-6-phosphate aldose-ketose-isomerase (EC 5.3.1.8), no gene assigned.
- D-mannose-6-phosphate <=> 6-O-phosphonato-beta-D-fructofuranose in the cytosol. D-mannose-6-phosphate aldose-ketose-isomerase (EC 5.3.1.8), no gene assigned.
Subsystem: mannitol biosynthesis

- L-methylmalonyl-CoA <=> Succinyl-CoA in the cytosol. (R)-Methylmalonyl-CoA CoA-carbonylmutase (EC 5.4.99.2), encoded by NZ_DS362242.1_154691_152571 and NZ_DS362242.1_156648_154759.
- L-methylmalonyl-CoA <=> D-methylmalonyl-CoA in the cytosol. Methylmalonyl-CoA epimerase (EC 5.1.99.1), no gene assigned.
Subsystem: crotonyl-CoA/ethylmalonyl-CoA/hydroxybutyryl-CoA cycle (engineered)

- ATP + Glycerol => H+ + ADP + Glycerol-3-phosphate in the cytosol. ATP:glycerol 3-phosphotransferase (EC 2.7.1.30), encoded by NZ_DS362248.1_8315_6855.
Subsystem: glycerol degradation I

- H2O + 2 NAD + GDP-mannose <=> 3 H+ + 2 NADH + GDP-D-mannuronate in the cytosol. GDP-D-mannose:NAD+ 6-oxidoreductase (EC 1.1.1.132), encoded by NZ_DS362237.1_12602_11295 or NZ_DS362249.1_138761_137454.
Subsystem: alginate biosynthesis I (algal)

- H2O + 2 NAD + GDP-mannose <=> 3 H+ + 2 NADH + GDP-D-mannuronate in the cytosol. GDP-D-mannose:NAD+ 6-oxidoreductase (EC 1.1.1.132), encoded by NZ_DS362237.1_12602_11295 or NZ_DS362249.1_138761_137454.
Subsystem: alginate biosynthesis II (bacterial)

- GDP-mannose => H2O + GDP-4-dehydro-D-rhamnose in the cytosol. GDP-mannose 4,6-hydro-lyase (GDP-4-dehydro-6-deoxy-D-mannose-forming) (EC 4.2.1.47), encoded by NZ_DS362244.1_70466_69420 or NZ_DS362244.1_119763_118717 or NZ_DS362244.1_212941_213948.
Subsystem: GDP-D-perosamine biosynthesis

- GDP-mannose => H2O + GDP-4-dehydro-D-rhamnose in the cytosol. GDP-mannose 4,6-hydro-lyase (GDP-4-dehydro-6-deoxy-D-mannose-forming) (EC 4.2.1.47), encoded by NZ_DS362244.1_70466_69420 or NZ_DS362244.1_119763_118717 or NZ_DS362244.1_212941_213948.
Subsystem: GDP-L-colitose biosynthesis

- GDP-mannose => H2O + GDP-4-dehydro-D-rhamnose in the cytosol. GDP-mannose 4,6-hydro-lyase (GDP-4-dehydro-6-deoxy-D-mannose-forming) (EC 4.2.1.47), encoded by NZ_DS362244.1_70466_69420 or NZ_DS362244.1_119763_118717 or NZ_DS362244.1_212941_213948.
Subsystem: GDP-mycosamine biosynthesis

- 2-Oxoglutarate + L-Cysteine <=> L-Glutamate + Mercaptopyruvate in the cytosol. L-Cysteine:2-oxoglutarate aminotransferase (EC 2.6.1.1), encoded by NZ_DS362220.1_144831_143671 or NZ_DS362231.1_21571_22740 or NZ_DS362236.1_40060_38915 or NZ_DS362241.1_117637_119247 or NZ_DS362247.1_263110_261971 or NZ_DS362249.1_19696_18503.
Subsystem: L-cysteine degradation III

- O-Acetyl-L-serine + H2S => Acetate + L-Cysteine in the cytosol. O3-acetyl-L-serine:hydrogen-sulfide 2-amino-2-carboxyethyltransferase (EC 2.5.1.47), encoded by NZ_DS362240.1_8458_9375 or NZ_DS362248.1_426125_425208.
Subsystem: L-cysteine biosynthesis VIII (Thermococcus kodakarensis)

- H2O + Cys-Gly => Glycine + L-Cysteine in the cytosol. L-cysteinylglycine dipeptidase (EC 3.4.13.18), encoded by NZ_DS362220.1_264948_263494 or NZ_DS362240.1_168661_167210.
Subsystem: PWY3

- H2O + Glycine + 5-10-Methylenetetrahydrofolate <=> L-Serine + Tetrahydrofolate in the cytosol. 5,10-Methylenetetrahydrofolate:glycine hydroxymethyltransferase (EC 2.1.2.1), encoded by NZ_DS362246.1_66662_67933.
- L-Serine + H4MPT => H2O + Glycine + 5,10-Methylenetetrahydromethanopterin in the cytosol. 5,10-methylenetetrahydromethanopterin:glycine hydroxymethyltransferase (EC 2.1.2.1), encoded by NZ_DS362246.1_66662_67933. Closed in the default model.
Subsystem: glycine biosynthesis I

- PRPP + Uracil => H+ + PPi + UMP in the cytosol. UMP:diphosphate phospho-alpha-D-ribosyltransferase (EC 2.4.2.9), encoded by NZ_DS362248.1_306005_305349.
Subsystem: pyrimidine nucleobases salvage I

- ATP + CoA + Anthranilate => AMP + PPi + Anthranilyl-CoA in the cytosol. Anthranilate:CoA ligase (AMP-forming) (EC 6.2.1.32), encoded by NZ_DS362234.1_80898_82526.
- ATP + CoA + N-Methylanthranilate => AMP + PPi + N-Methylanthraniloyl-CoA in the cytosol. N-Methylanthranilate:CoA ligase (AMP-forming) (EC 6.2.1.32), encoded by NZ_DS362234.1_80898_82526.
Subsystem: anthranilate degradation III (anaerobic)

- ATP + CoA + Anthranilate => AMP + PPi + Anthranilyl-CoA in the cytosol. Anthranilate:CoA ligase (AMP-forming) (EC 6.2.1.32), encoded by NZ_DS362234.1_80898_82526.
- ATP + CoA + N-Methylanthranilate => AMP + PPi + N-Methylanthraniloyl-CoA in the cytosol. N-Methylanthranilate:CoA ligase (AMP-forming) (EC 6.2.1.32), encoded by NZ_DS362234.1_80898_82526.
Subsystem: anthranilate degradation II (aerobic)

- ATP + CoA + Anthranilate => AMP + PPi + Anthranilyl-CoA in the cytosol. Anthranilate:CoA ligase (AMP-forming) (EC 6.2.1.32), encoded by NZ_DS362234.1_80898_82526.
- ATP + CoA + N-Methylanthranilate => AMP + PPi + N-Methylanthraniloyl-CoA in the cytosol. N-Methylanthranilate:CoA ligase (AMP-forming) (EC 6.2.1.32), encoded by NZ_DS362234.1_80898_82526.
Subsystem: 2-heptyl-3-hydroxy-4(1H)-quinolone biosynthesis

- ATP + CoA + Anthranilate => AMP + PPi + Anthranilyl-CoA in the cytosol. Anthranilate:CoA ligase (AMP-forming) (EC 6.2.1.32), encoded by NZ_DS362234.1_80898_82526.
- ATP + CoA + N-Methylanthranilate => AMP + PPi + N-Methylanthraniloyl-CoA in the cytosol. N-Methylanthranilate:CoA ligase (AMP-forming) (EC 6.2.1.32), encoded by NZ_DS362234.1_80898_82526.
Subsystem: 4-hydroxy-2(1H)-quinolone biosynthesis

- ATP + CoA + Anthranilate => AMP + PPi + Anthranilyl-CoA in the cytosol. Anthranilate:CoA ligase (AMP-forming) (EC 6.2.1.32), encoded by NZ_DS362234.1_80898_82526.
- ATP + CoA + N-Methylanthranilate => AMP + PPi + N-Methylanthraniloyl-CoA in the cytosol. N-Methylanthranilate:CoA ligase (AMP-forming) (EC 6.2.1.32), encoded by NZ_DS362234.1_80898_82526.
Subsystem: aurachin RE biosynthesis

- ATP + CoA + Anthranilate => AMP + PPi + Anthranilyl-CoA in the cytosol. Anthranilate:CoA ligase (AMP-forming) (EC 6.2.1.32), encoded by NZ_DS362234.1_80898_82526.
- ATP + CoA + N-Methylanthranilate => AMP + PPi + N-Methylanthraniloyl-CoA in the cytosol. N-Methylanthranilate:CoA ligase (AMP-forming) (EC 6.2.1.32), encoded by NZ_DS362234.1_80898_82526.
Subsystem: aurachin A, B, C and D biosynthesis

- ATP + Glycerone => H+ + ADP + Glycerone-phosphate in the cytosol. ATP:glycerone phosphotransferase (EC 2.7.1.29), no gene assigned.
Subsystem: glycerol degradation II

- NADP + Glycerol <=> H+ + NADPH + D-Glyceraldehyde in the cytosol. Glycerol:NADP+ oxidoreductase (EC 1.1.1.2), encoded by NZ_DS362234.1_69687_68530 or NZ_DS362241.1_108856_107690.
- NAD + L-Lyxitol <=> H+ + NADH + L-Lyxulose in the cytosol. L-arabinitol:NAD+ 4-oxidoreductase (L-xylulose-forming) (EC 1.1.1.12), encoded by NZ_DS362248.1_477411_476638.
Subsystem: L-arabinose degradation II

- NADP + Glycerol <=> H+ + NADPH + D-Glyceraldehyde in the cytosol. Glycerol:NADP+ oxidoreductase (EC 1.1.1.2), encoded by NZ_DS362234.1_69687_68530 or NZ_DS362241.1_108856_107690.
Subsystem: D-galactose degradation IV

- ATP + ribose-5-phosphate => H+ + AMP + PRPP in the cytosol. ATP:D-ribose-5-phosphate diphosphotransferase (EC 2.7.6.1), encoded by NZ_DS362246.1_55994_56905.
- ATP + alpha-D-Ribose 5-phosphate => H+ + AMP + PRPP in the cytosol. ATP:D-ribose-5-phosphate diphosphotransferase (EC 2.7.6.1), encoded by NZ_DS362246.1_55994_56905.
Subsystem: PRPP biosynthesis

- ATP + D-Ribose => H+ + ADP + ribose-5-phosphate in the cytosol. ATP:D-ribose 5-phosphotransferase (EC 2.7.1.15), encoded by NZ_DS362239.1_171540_170653 or NZ_DS362239.1_170601_169711 or NZ_DS362248.1_346290_345400.
- ATP + Thyminose => H+ + ADP + deoxyribose-5-phosphate in the cytosol. Deoxyribokinase (EC 2.7.1.15), encoded by NZ_DS362239.1_171540_170653 or NZ_DS362239.1_170601_169711 or NZ_DS362248.1_346290_345400.
Subsystem: ribose phosphorylation

- Phosphate + NAD + Glyceraldehyde3-phosphate <=> H+ + NADH + 1,3-Bisphospho-D-glycerate in the cytosol. D-Glyceraldehyde-3-phosphate:NAD+ oxidoreductase(phosphorylating) (EC 1.2.1.12), encoded by NZ_DS362220.1_21258_22247.
Subsystem: arsenate detoxification V

- 2-Dehydro-3-deoxy-D-galactonate 6-phosphate <=> Pyruvate + Glyceraldehyde3-phosphate in the cytosol. 2-dehydro-3-deoxy-D-galactonate-6-phosphate D-glyceraldehyde-3-phosphate-lyase (pyruvate-forming) (EC 4.1.2.55, 4.1.2.14), no gene assigned.
- D-Galactonate => H2O + 2-Dehydro-3-deoxy-D-galactonate in the cytosol. D-Galactonate hydro-lyase (EC 4.2.1.140, 4.2.1.6), encoded by NZ_DS362242.1_142060_140282.
Subsystem: D-galactonate degradation

- 2-Dehydro-3-deoxy-D-galactonate 6-phosphate <=> Pyruvate + Glyceraldehyde3-phosphate in the cytosol. 2-dehydro-3-deoxy-D-galactonate-6-phosphate D-glyceraldehyde-3-phosphate-lyase (pyruvate-forming) (EC 4.1.2.55, 4.1.2.14), no gene assigned.
Subsystem: L-glucose degradation

- H2O + Uridine <=> Uracil + D-Ribose in the cytosol. Uridine ribohydrolase (EC 3.2.2.3), encoded by NZ_DS362249.1_360603_358879.
- H2O + Uridine <=> Uracil + beta-D-Ribofuranose in the cytosol. Uridine ribohydrolase (EC 3.2.2.3), encoded by NZ_DS362249.1_360603_358879.
Subsystem: pyrimidine ribonucleosides salvage III

- ATP + L-Aspartate + Citrulline => 2 H+ + AMP + PPi + L-Argininosuccinate in the cytosol. L-Citrulline:L-aspartate ligase (AMP-forming) (EC 6.3.4.5), encoded by NZ_DS362239.1_74925_76187 or NZ_DS362245.1_110771_110037 or NZ_DS362246.1_297137_296163 or NZ_DS362249.1_222494_223474 or NZ_DS362234.1_75778_76911.
- L-Argininosuccinate <=> L-Arginine + Fumarate in the cytosol. 2-(Nomega-L-arginino)succinate arginine-lyase (fumarate-forming) (EC 4.3.2.1), encoded by NZ_DS362234.1_85878_84748.
Subsystem: canavanine biosynthesis

- Isopentenyldiphosphate <=> DMAPP in the cytosol. Isopentenyl-diphosphate delta3-delta2-isomerase (EC 5.3.3.2), no gene assigned.
- Isopentenyl phosphate <=> DMAP in the cytosol. Isopentenyl phosphate isomerase (EC 5.3.3.2), no gene assigned.
Subsystem: mevalonate pathway II (archaea)

- Isopentenyldiphosphate <=> DMAPP in the cytosol. Isopentenyl-diphosphate delta3-delta2-isomerase (EC 5.3.3.2), no gene assigned.
- Isopentenyl phosphate <=> DMAP in the cytosol. Isopentenyl phosphate isomerase (EC 5.3.3.2), no gene assigned.
Subsystem: isoprene biosynthesis II (engineered)

- Isopentenyldiphosphate <=> DMAPP in the cytosol. Isopentenyl-diphosphate delta3-delta2-isomerase (EC 5.3.3.2), no gene assigned.
- Isopentenyl phosphate <=> DMAP in the cytosol. Isopentenyl phosphate isomerase (EC 5.3.3.2), no gene assigned.
Subsystem: mevalonate pathway III (archaea)

- Isopentenyldiphosphate <=> DMAPP in the cytosol. Isopentenyl-diphosphate delta3-delta2-isomerase (EC 5.3.3.2), no gene assigned.
- Isopentenyl phosphate <=> DMAP in the cytosol. Isopentenyl phosphate isomerase (EC 5.3.3.2), no gene assigned.
Subsystem: mevalonate pathway IV (archaea)

- Isopentenyldiphosphate <=> DMAPP in the cytosol. Isopentenyl-diphosphate delta3-delta2-isomerase (EC 5.3.3.2), no gene assigned.
- Isopentenyl phosphate <=> DMAP in the cytosol. Isopentenyl phosphate isomerase (EC 5.3.3.2), no gene assigned.
Subsystem: mevalonate pathway I

- 2-Oxoglutarate + L-Histidine <=> L-Glutamate + Imidazole pyruvate in the cytosol. L-histidine:2-oxoglutarate aminotransferase (EC 2.6.1.38), encoded by NZ_DS362249.1_387861_386926.
Subsystem: L-histidine degradation IV

- 2-Oxoglutarate + L-Histidine <=> L-Glutamate + Imidazole pyruvate in the cytosol. L-histidine:2-oxoglutarate aminotransferase (EC 2.6.1.38), encoded by NZ_DS362249.1_387861_386926.
Subsystem: imidazole-lactate degradation

- NAD + CoA + Butanal <=> H+ + NADH + Butyryl-CoA in the cytosol. butanal:NAD+ oxidoreductase (CoA-acylating) (EC 1.2.1.10), no gene assigned.
Subsystem: pyruvate fermentation to butanol II (engineered)

- ATP + CoA + Butyrate => H+ + AMP + PPi + Butyryl-CoA in the cytosol. Butanoate:CoA ligase (AMP-forming) (EC 6.2.1.3), encoded by NZ_DS362248.1_96047_94275.
Subsystem: cannabinoid biosynthesis

- ATP + CoA + Butyrate => H+ + AMP + PPi + Butyryl-CoA in the cytosol. Butanoate:CoA ligase (AMP-forming) (EC 6.2.1.3), encoded by NZ_DS362248.1_96047_94275.
Subsystem: 4-oxopentanoate degradation

- ATP + CoA + Butyrate => H+ + AMP + PPi + Butyryl-CoA in the cytosol. Butanoate:CoA ligase (AMP-forming) (EC 6.2.1.3), encoded by NZ_DS362248.1_96047_94275.
Subsystem: 2-methyl-branched fatty acid beta-oxidation

- ATP + CoA + Butyrate => H+ + AMP + PPi + Butyryl-CoA in the cytosol. Butanoate:CoA ligase (AMP-forming) (EC 6.2.1.3), encoded by NZ_DS362248.1_96047_94275.
Subsystem: valproate beta-oxidation

- Acetate + Butyryl-CoA <=> Acetyl-CoA + Butyrate in the cytosol. Butanoyl-CoA:acetate CoA-transferase (EC 2.8.3.1, 2.8.3.8), encoded by NZ_DS362223.1_29086_28067.
Subsystem: AC-BUT-COATRANS

- H2O + Nicotinamide => NH3 + Niacin in the cytosol. Nicotinamide amidohydrolase (EC 3.5.1.19), no gene assigned.
Subsystem: aldoxime degradation

- H+ + L-Serine + Palmitoyl-CoA => CO2 + CoA + 3-Dehydrosphinganine in the cytosol. Palmitoyl-CoA:L-serine C-palmitoyltransferase (decarboxylating) (EC 2.3.1.50), encoded by NZ_DS362243.1_242003_243127.
Subsystem: ceramide de novo biosynthesis

- H+ + L-Serine + Palmitoyl-CoA => CO2 + CoA + 3-Dehydrosphinganine in the cytosol. Palmitoyl-CoA:L-serine C-palmitoyltransferase (decarboxylating) (EC 2.3.1.50), encoded by NZ_DS362243.1_242003_243127.
Subsystem: sphingolipid biosynthesis (plants)

- H+ + L-Serine + Palmitoyl-CoA => CO2 + CoA + 3-Dehydrosphinganine in the cytosol. Palmitoyl-CoA:L-serine C-palmitoyltransferase (decarboxylating) (EC 2.3.1.50), encoded by NZ_DS362243.1_242003_243127.
Subsystem: sphingolipid biosynthesis (yeast)

- ATP + D-Mannose => H+ + ADP + D-mannose-6-phosphate in the cytosol. ATP:D-mannose 6-phosphotransferase (EC 2.7.1.7), encoded by NZ_DS362234.1_57319_56342.
Subsystem: CMP-2-keto-3-deoxy-D-glycero-D-galacto-nononate biosynthesis

- NAD + Glycerate <=> H+ + NADH + Hydroxypyruvate in the cytosol. D-Glycerate:NAD+ 2-oxidoreductase (EC 1.1.1.81), encoded by NZ_DS362244.1_238086_237151.
- NADP + Glycerate <=> H+ + NADPH + Hydroxypyruvate in the cytosol. D-Glycerate:NADP+ 2-oxidoreductase (EC 1.1.1.81), encoded by NZ_DS362244.1_238086_237151.
Subsystem: L-serine biosynthesis II

- H2O + 5-Methylthioadenosine <=> Adenine + 5-Methylthio-D-ribose in the cytosol. Methylthioadenosine methylthioribohydrolase (EC 3.2.2.9, 3.2.2.16), encoded by NZ_DS362240.1_175009_175575.
Subsystem: S-methyl-5'-thioadenosine degradation IV

- H2O + 5-Methylthioadenosine <=> Adenine + 5-Methylthio-D-ribose in the cytosol. Methylthioadenosine methylthioribohydrolase (EC 3.2.2.9, 3.2.2.16), encoded by NZ_DS362240.1_175009_175575.
Subsystem: S-methyl-5'-thioadenosine degradation I

- H2O + 5-Methylthioadenosine <=> Adenine + 5-Methylthio-D-ribose in the cytosol. Methylthioadenosine methylthioribohydrolase (EC 3.2.2.9, 3.2.2.16), encoded by NZ_DS362240.1_175009_175575.
Subsystem: 5'-deoxyadenosine degradation II

- Phosphate + 5-Methylthioadenosine <=> Adenine + methylthioribose-1-phosphate in the cytosol. S-methyl-5'-thioadenosine:phosphate S-methyl-5-thio-alpha-D-ribosyl-transferase (EC 2.4.2.28), encoded by NZ_DS362220.1_69392_70195.
- Phosphate + 5'-Deoxyadenosine => Adenine + 5-Deoxyribose-1-phosphate in the cytosol. 5-deoxyadenosine phosphorylase (EC 2.4.2.28), encoded by NZ_DS362220.1_69392_70195.
Subsystem: S-methyl-5'-thioadenosine degradation II

- Phosphate + 5-Methylthioadenosine <=> Adenine + methylthioribose-1-phosphate in the cytosol. S-methyl-5'-thioadenosine:phosphate S-methyl-5-thio-alpha-D-ribosyl-transferase (EC 2.4.2.28), encoded by NZ_DS362220.1_69392_70195.
- Phosphate + 5'-Deoxyadenosine => Adenine + 5-Deoxyribose-1-phosphate in the cytosol. 5-deoxyadenosine phosphorylase (EC 2.4.2.28), encoded by NZ_DS362220.1_69392_70195.
Subsystem: 5'-deoxyadenosine degradation I

- ATP + CoA + Benzoate => H+ + AMP + PPi + Benzoyl-CoA in the cytosol. Benzoate:CoA ligase (AMP-forming) (EC 6.2.1.25), encoded by NZ_DS362234.1_80898_82526.
Subsystem: benzoate degradation II (aerobic and anaerobic)

- ATP + CoA + Benzoate => H+ + AMP + PPi + Benzoyl-CoA in the cytosol. Benzoate:CoA ligase (AMP-forming) (EC 6.2.1.25), encoded by NZ_DS362234.1_80898_82526.
Subsystem: tetrahydroxyxanthone biosynthesis (from benzoate)

- ATP + CoA + Benzoate => H+ + AMP + PPi + Benzoyl-CoA in the cytosol. Benzoate:CoA ligase (AMP-forming) (EC 6.2.1.25), encoded by NZ_DS362234.1_80898_82526.
Subsystem: salicortin biosynthesis

- H2O + NAD + L-Lactaldehyde => 2 H+ + NADH + L-Lactate in the cytosol. (S)-lactaldehyde:NAD+ oxidoreductase (EC 1.2.1.21), no gene assigned.
Subsystem: L-lactaldehyde degradation (aerobic)